One subsystem of filtered-Reactions.tbl (DriesClose/Validation-PaRMMoSaHN), a genome-scale metabolic model of an organism or community that the file does not name: 19 reactions and 12 genes.

1. L-Tryptophan:2-oxoglutarate aminotransferase, EC 2.6.1.1, 2.6.1.57, 2.6.1.27
   2-Oxoglutarate + L-Tryptophan <-> L-Glutamate + Indolepyruvate  (cytosol)
   Genes: EGBHEG_00200 or EGBHEG_09735 or EGBHEG_10665

2. 5-Hydroxy-L-tryptophan:2-oxoglutarate aminotransferase, EC 2.6.1.1, 2.6.1.57, 2.6.1.27
   2-Oxoglutarate + 5-Hydroxy-L-tryptophan <-> L-Glutamate + 5-Hydroxyindolepyruvate  (cytosol)
   Genes: EGBHEG_00200 or EGBHEG_09735 or EGBHEG_10665

3. Ethanol:NAD+ oxidoreductase, EC 1.1.1.1
   NAD + Ethanol <-> H+ + NADH + Acetaldehyde  (cytosol)
   Genes: EGBHEG_02120 or EGBHEG_22150 or EGBHEG_23635

4. Glycerol:NAD+ oxidoreductase, EC 1.1.1.1
   NAD + Glycerol <-> H+ + NADH + D-Glyceraldehyde  (cytosol)
   Genes: EGBHEG_00935 or EGBHEG_01455 or EGBHEG_02120 or EGBHEG_03285 or EGBHEG_11475 or EGBHEG_22150 or EGBHEG_23635

5. Retinol:NAD+ oxidoreductase, EC 1.1.1.1
   NAD + Retinol <-> H+ + NADH + Retinal  (cytosol)
   Genes: EGBHEG_02120 or EGBHEG_22150 or EGBHEG_23635

6. Propane-1,3-diol:NAD+ 1-oxidoreductase, EC 1.1.1.1
   H+ + NADH + Propanal <-> NAD + Optal  (cytosol)
   Genes: EGBHEG_02120 or EGBHEG_09470 or EGBHEG_12345 or EGBHEG_22150 or EGBHEG_23635

7. Phenylethylalcohol:NAD+ oxidoreductase, EC 1.1.1.1
   NAD + 2-phenylethanol <-> H+ + NADH + alpha-Tolualdehyde  (cytosol)
   Genes: EGBHEG_02120 or EGBHEG_22150 or EGBHEG_23635

8. 4-Hydroxyphenylethanol:NAD+ oxidoreductase, EC 1.1.1.1
   NAD + Tyrosol <-> H+ + NADH + 4-Hydroxyphenylacetaldehyde  (cytosol)
   Genes: EGBHEG_02120 or EGBHEG_22150 or EGBHEG_23635

9. rxn03282, EC 1.1.1.1
   NAD + 5beta-Cholestane-3alpha,7alpha,26-triol <-> H+ + NADH + 3alpha,7alpha-Dihydroxy-5beta-cholestan-26-al  (cytosol)
   Genes: EGBHEG_02120 or EGBHEG_22150 or EGBHEG_23635

10. 3,4-Dihydroxyphenylethyleneglycol:NAD+ oxidoreductase, EC 1.1.1.1
   NAD + 3,4-Dihydroxyphenylethyleneglycol <-> H+ + NADH + 3,4-Dihydroxymandelaldehyde  (cytosol)
   Genes: EGBHEG_02120 or EGBHEG_22150 or EGBHEG_23635

11. 3-Methylbutanol:NAD(P) oxidoreductase, EC 1.1.1.1
   NAD + Isoamyl alcohol <-> H+ + NADH + 3-Methylbutanal  (cytosol)
   Genes: EGBHEG_02120 or EGBHEG_22150 or EGBHEG_23635

12. 1-hydroxymethylnaphthalene:NAD+ oxidoreductase, EC 1.1.1.1
   NAD + 1-Naphthalenemethanol <-> H+ + NADH + 1-Naphthaldehyde  (cytosol)
   Genes: EGBHEG_02120 or EGBHEG_22150 or EGBHEG_23635

13. (2-naphthyl)methanol:NAD+ oxidoreductase, EC 1.1.1.1
   NAD + (2-Naphthyl)methanol <-> H+ + NADH + 2-Naphthaldehyde  (cytosol)
   Genes: EGBHEG_02120 or EGBHEG_22150 or EGBHEG_23635

14. Trichloroethanol:NAD+ oxidoreductase, EC 1.1.1.1
   H+ + NADH + Chloral hydrate -> H2O + NAD + Trichloroethanol  (cytosol)
   Genes: EGBHEG_02120 or EGBHEG_22150 or EGBHEG_23635

15. alcophosphamide:NAD+ oxidoreductase, EC 1.1.1.1
   H+ + NADH + Aldophosphamide <-> NAD + Alcophosphamide  (cytosol)
   Genes: EGBHEG_02120 or EGBHEG_22150 or EGBHEG_23635

16. 2-phenyl-1,3-propanediol monocarbamate:NAD+ oxidoreductase, EC 1.1.1.1
   NAD + 2-Phenyl-1,3-propanediol monocarbamate <-> H+ + NADH + 3-Carbamoyl-2-phenylpropionaldehyde  (cytosol)
   Genes: EGBHEG_02120 or EGBHEG_22150 or EGBHEG_23635

17. 4-hydroxy-5-phenyltetrahydro-1,3-oxazin-2-one:NAD+ oxidoreductase, EC 1.1.1.1
   NAD + 4-Hydroxy-5-phenyltetrahydro-1,3-oxazin-2-one <-> H+ + NADH + 5-Phenyl-1,3-oxazinane-2,4-dione  (cytosol)
   Genes: EGBHEG_02120 or EGBHEG_22150 or EGBHEG_23635

18. trans-3-Chloro-2-propene-1-ol:NAD+ oxidoreductase, EC 1.1.1.1
   NAD + trans-3-Chloro-2-propene-1-ol <-> H+ + NADH + 3-Chloroallyl aldehyde  (cytosol)
   Genes: EGBHEG_02120 or EGBHEG_22150 or EGBHEG_23635

19. cis-3-Chloro-2-propene-1-ol:NAD+ oxidoreductase, EC 1.1.1.1
   NAD + cis-3-Chloro-2-propene-1-ol <-> H+ + NADH + cis-3-Chloroallyl aldehyde  (cytosol)
   Genes: EGBHEG_02120 or EGBHEG_22150 or EGBHEG_23635

Genes: EGBHEG_00200, EGBHEG_09735, EGBHEG_10665, EGBHEG_02120, EGBHEG_22150, EGBHEG_23635, EGBHEG_00935, EGBHEG_01455, EGBHEG_03285, EGBHEG_11475, EGBHEG_09470, EGBHEG_12345

Subsystem: L-tyrosine degradation III